Oxidative Phosphorylation in an organism or community that the file does not name
Subsystem of P3_G1 (Mvgnu/glyclact), a genome-scale metabolic model of an organism or community that the file does not name. It holds 44 reactions and 95 genes.
The model file names no subsystems; reactions are grouped by the subsystem or pathway that their identifiers have in BiGG, VMH, KEGG or MetaCyc, so a group may be only a fragment of its pathway.

reaction | equation | compartment | EC | gene rule | PMID
ATP synthase (four protons for one ATP) (periplasm) | ADP [cytosol] + 4 H+ [periplasm] + Phosphate [cytosol] <=> ATP [cytosol] + H2O [cytosol] + 3 H+ [cytosol] | several | 3.6.3.14 | (GNFGEFAM_03169 and GNFGEFAM_03170 and GNFGEFAM_03171 and GNFGEFAM_03172 and GNFGEFAM_03173 and GNFGEFAM_03174 and GNFGEFAM_03175) or (GNFGEFAM_03169 and GNFGEFAM_03170 and GNFGEFAM_03171 and GNFGEFAM_03172 and GNFGEFAM_03173 and GNFGEFAM_03174 and GNFGEFAM_03175 and GNFGEFAM_03176) or (GNFGEFAM_03169 and GNFGEFAM_03170 and GNFGEFAM_03171 and GNFGEFAM_03172 and GNFGEFAM_03173 and GNFGEFAM_03174 and GNFGEFAM_03175 and GNFGEFAM_03176 and GNFGEFAM_03177) | -
Calcium transport via ABC system | ATP [cytosol] + Calcium [extracellular space] + H2O [cytosol] => ADP [cytosol] + Calcium [cytosol] + H+ [cytosol] + Phosphate [cytosol] | several | 3.6.3.8 | GNFGEFAM_02290 | -
Cytochrome oxidase bd (ubiquinol-8: 2 protons) (periplasm) | 2 H+ [cytosol] + 0.5 O2 [cytosol] + Ubiquinol-8 [cytosol] => H2O [cytosol] + 2 H+ [periplasm] + Ubiquinone-8 [cytosol] | several | - | GNFGEFAM_04058 or (GNFGEFAM_01494 and GNFGEFAM_01495) or (GNFGEFAM_04058 and GNFGEFAM_04059) or (GNFGEFAM_04058 and GNFGEFAM_04059 and GNFGEFAM_04060) | -
Cytochrome oxidase bo3 (ubiquinol-8: 4 protons) (periplasm) | 4 H+ [cytosol] + 0.5 O2 [cytosol] + Ubiquinol-8 [cytosol] => H2O [cytosol] + 4 H+ [periplasm] + Ubiquinone-8 [cytosol] | several | - | GNFGEFAM_02145 and GNFGEFAM_02146 and GNFGEFAM_02147 and GNFGEFAM_02148 | -
Formate dehydrogenase (quinone-8) (periplasm) | Formate [periplasm] + 2 H+ [cytosol] + Ubiquinone-8 [cytosol] => CO2 [periplasm] + H+ [periplasm] + Ubiquinol-8 [cytosol] | several | - | (GNFGEFAM_01423 and GNFGEFAM_01424 and GNFGEFAM_01425) or (GNFGEFAM_01425 and GNFGEFAM_03671 and GNFGEFAM_03672) or (GNFGEFAM_03671 and GNFGEFAM_03672 and GNFGEFAM_03673) | -
Formate dehydrogenase (quinone-8) (periplasm) | Formate [periplasm] + 2 H+ [cytosol] + Ubiquinone-8 [cytosol] => CO2 [cytosol] + H+ [periplasm] + Ubiquinol-8 [cytosol] | several | 1.2.2.1 | (GNFGEFAM_01423 and GNFGEFAM_01424 and GNFGEFAM_01425) or (GNFGEFAM_03671 and GNFGEFAM_03672 and GNFGEFAM_03673) | -
Glycerol-3-phosphate dehydrogenase (ubiquinone-8) | Glycerol 3-phosphate + Ubiquinone-8 => Dihydroxyacetone phosphate + Ubiquinol-8 | cytosol | - | GNFGEFAM_03309 or (GNFGEFAM_02820 and GNFGEFAM_02821 and GNFGEFAM_02822) | -
Glucose dehydrogenase (ubiquinone-8 as acceptor) (periplasm) | D-Glucose [periplasm] + H2O [periplasm] + Ubiquinone-8 [cytosol] => D-Gluconate [periplasm] + H+ [periplasm] + Ubiquinol-8 [cytosol] | several | - | GNFGEFAM_00697 or GNFGEFAM_01924 | -
Hydrogenase (ubiquinone-8: 2 protons) (periplasm) | Hydrogen [cytosol] + 2 H+ [cytosol] + Ubiquinone-8 [cytosol] => 2 H+ [periplasm] + Ubiquinol-8 [cytosol] | several | - | (GNFGEFAM_00030 and GNFGEFAM_00031 and GNFGEFAM_00032 and GNFGEFAM_00033) or (GNFGEFAM_00030 and GNFGEFAM_00031 and GNFGEFAM_00033 and GNFGEFAM_00034 and GNFGEFAM_00035) or (GNFGEFAM_00030 and GNFGEFAM_00031 and GNFGEFAM_00032 and GNFGEFAM_00033 and GNFGEFAM_00034 and GNFGEFAM_00035) | -
D-lactate dehydrogenase | D-Lactate + Ubiquinone-8 => Pyruvate + Ubiquinol-8 | cytosol | - | GNFGEFAM_02900 | -
Pyruvate oxidase | H2O + Pyruvate + Ubiquinone-8 => Acetate + CO2 + Ubiquinol-8 | cytosol | - | GNFGEFAM_00734 | -
L-Lactate dehydrogenase (ubiquinone) | L-Lactate + Ubiquinone-8 => Pyruvate + Ubiquinol-8 | cytosol | 1.1.2.3 | GNFGEFAM_03032 | -
NADH dehydrogenase (ubiquinone-8 & 3 protons) (periplasm) | 4 H+ [cytosol] + NADH [cytosol] + Ubiquinone-8 [cytosol] => 3 H+ [periplasm] + NAD+ [cytosol] + Ubiquinol-8 [cytosol] | several | 1.6.5.3 | (GNFGEFAM_02795 and GNFGEFAM_02796 and GNFGEFAM_02798 and GNFGEFAM_02801 and GNFGEFAM_02802 and GNFGEFAM_02807) or (GNFGEFAM_02794 and GNFGEFAM_02795 and GNFGEFAM_02796 and GNFGEFAM_02797 and GNFGEFAM_02798 and GNFGEFAM_02801 and GNFGEFAM_02802 and GNFGEFAM_02803 and GNFGEFAM_02804 and GNFGEFAM_02805 and GNFGEFAM_02806) or (GNFGEFAM_02794 and GNFGEFAM_02795 and GNFGEFAM_02796 and GNFGEFAM_02797 and GNFGEFAM_02798 and GNFGEFAM_02800 and GNFGEFAM_02801 and GNFGEFAM_02802 and GNFGEFAM_02803 and GNFGEFAM_02804 and GNFGEFAM_02805 and GNFGEFAM_02806) or (GNFGEFAM_02795 and GNFGEFAM_02796 and GNFGEFAM_02797 and GNFGEFAM_02798 and GNFGEFAM_02800 and GNFGEFAM_02801 and GNFGEFAM_02802 and GNFGEFAM_02803 and GNFGEFAM_02804 and GNFGEFAM_02805 and GNFGEFAM_02806 and GNFGEFAM_02807) or (GNFGEFAM_02794 and GNFGEFAM_02795 and GNFGEFAM_02796 and GNFGEFAM_02797 and GNFGEFAM_02798 and GNFGEFAM_02800 and GNFGEFAM_02801 and GNFGEFAM_02802 and GNFGEFAM_02803 and GNFGEFAM_02804 and GNFGEFAM_02805 and GNFGEFAM_02806 and GNFGEFAM_02807) | -
NADH dehydrogenase (ubiquinone-8 ) | H+ + NADH + Ubiquinone-8 => NAD+ + Ubiquinol-8 | cytosol | - | GNFGEFAM_00160 or GNFGEFAM_00836 or GNFGEFAM_00937 or GNFGEFAM_01413 or GNFGEFAM_01843 or GNFGEFAM_03158 | -
NADPH Quinone Reductase (Ubiquinone-8) | H+ + NADPH + Ubiquinone-8 => NADP+ + Ubiquinol-8 | cytosol | - | GNFGEFAM_00160 or GNFGEFAM_00309 or GNFGEFAM_03565 | -
NAD transhydrogenase | NAD+ + NADPH => NADH + NADP+ | cytosol | 1.6.1.1, 1.6.1.2, 1.6.1.3 | GNFGEFAM_03746 or (GNFGEFAM_01189 and GNFGEFAM_01190) | -
Nitrate reductase (Ubiquinol-8) (periplasm) | 2 H+ [cytosol] + Nitrate [cytosol] + Ubiquinol-8 [cytosol] => H2O [cytosol] + 2 H+ [periplasm] + Nitrite [cytosol] + Ubiquinone-8 [cytosol] | several | - | (GNFGEFAM_01442 and GNFGEFAM_01443 and GNFGEFAM_01444) or (GNFGEFAM_01442 and GNFGEFAM_01443 and GNFGEFAM_01444 and GNFGEFAM_01445) or (GNFGEFAM_02694 and GNFGEFAM_02695 and GNFGEFAM_02696 and GNFGEFAM_02697) | -
Nitrite Reductase (NADH) | 5 H+ + 3 NADH + Nitrite => 2 H2O + 3 NAD+ + Ammonium | cytosol | 1.7.1.15, 1.7.1.4 | GNFGEFAM_03349 and GNFGEFAM_03350 | -
Polyphosphate kinase | ATP + Phosphate => ADP + Diphosphate | cytosol | - | GNFGEFAM_01422 or GNFGEFAM_03472 | -
Polyphosphate kinase | ATP + Diphosphate => ADP + Inorganic triphosphate | cytosol | - | GNFGEFAM_01422 or GNFGEFAM_03472 | -
Quinol monooxygenase (Ubiquinol-8) | 2 O2 + Ubiquinol-8 => 2 H+ + 2 Superoxide anion + Ubiquinone-8 | cytosol | - | GNFGEFAM_00310 | -
Succinate dehydrogenase (irreversible) | Ubiquinone-8 + Succinate => Fumarate + Ubiquinol-8 | cytosol | - | (GNFGEFAM_04049 and GNFGEFAM_04050) or (GNFGEFAM_04048 and GNFGEFAM_04049 and GNFGEFAM_04050) or (GNFGEFAM_04047 and GNFGEFAM_04048 and GNFGEFAM_04049 and GNFGEFAM_04050) | -
Tetrathionate Dehydrogenase ubiquinone 8  periplasm | Ubiquinol-8 [cytosol] + Tetrathionate [periplasm] => 2 H+ [periplasm] + Ubiquinone-8 [cytosol] + 2 Thiosulfate [periplasm] | several | - | - | -
NAD(P) transhydrogenase (periplasm) | 2 H+ [periplasm] + NADH [cytosol] + NADP+ [cytosol] => 2 H+ [cytosol] + NAD+ [cytosol] + NADPH [cytosol] | several | 1.6.1.1 | GNFGEFAM_01189 and GNFGEFAM_01190 | -
Thioredoxin reductase (NADPH) | H+ + NADPH + Oxidized thioredoxin => NADP+ + Reduced thioredoxin | cytosol | 1.6.4.5, 1.8.1.9 | GNFGEFAM_01631 or GNFGEFAM_02225 or GNFGEFAM_03392 or GNFGEFAM_03872 or (GNFGEFAM_00751 and GNFGEFAM_03392) or (GNFGEFAM_00751 and GNFGEFAM_03872) | -
Crotonobetainyl-CoA: carnitine CoA transferase | L-Carnitine + Crotonobetainyl-CoA <=> L-Carnitinyl-CoA + Crotonobetaine | cytosol | 2.8.3.21 | - | -
Carnityl-CoA dehydratse | L-Carnitinyl-CoA <=> Crotonobetainyl-CoA + H2O | cytosol | 4.2.1.149 | - | -
Cytochrome oxidase bd (menaquinol-8: 2 protons) (periplasm) | 2 H+ [cytosol] + Menaquinol 8 [cytosol] + 0.5 O2 [cytosol] => H2O [cytosol] + 2 H+ [periplasm] + Menaquinone 8 [cytosol] | several | - | GNFGEFAM_03804 or GNFGEFAM_04058 | -
Formate Dehydrogenase (menaquinone-8) (periplasm) | Formate [periplasm] + 2 H+ [cytosol] + Menaquinone 8 [cytosol] => CO2 [periplasm] + H+ [periplasm] + Menaquinol 8 [cytosol] | several | - | (GNFGEFAM_01423 and GNFGEFAM_01424 and GNFGEFAM_01425) or (GNFGEFAM_01425 and GNFGEFAM_03671 and GNFGEFAM_03672) or (GNFGEFAM_03671 and GNFGEFAM_03672 and GNFGEFAM_03673) | -
Dimethyl sulfoxide reductase (Menaquinol 8) (periplasm) | Dimethyl sulfoxide [periplasm] + Menaquinol 8 [cytosol] => Dimethyl sulfide [periplasm] + H2O [periplasm] + Menaquinone 8 [cytosol] | several | - | (GNFGEFAM_00759 and GNFGEFAM_01236) or (GNFGEFAM_00758 and GNFGEFAM_00759 and GNFGEFAM_00760) or (GNFGEFAM_01839 and GNFGEFAM_01840 and GNFGEFAM_01841) | -
Formate Dehydrogenase (menaquinone-8) (periplasm) | Formate [periplasm] + 2 H+ [cytosol] + Menaquinone 8 [cytosol] => CO2 [cytosol] + H+ [periplasm] + Menaquinol 8 [cytosol] | several | 1.2.2.1 | (GNFGEFAM_01423 and GNFGEFAM_01424 and GNFGEFAM_01425) or (GNFGEFAM_03671 and GNFGEFAM_03672 and GNFGEFAM_03673) | -
Nitrate reductase (Menaquinol-8) (periplasm) | 2 H+ [cytosol] + Menaquinol 8 [cytosol] + Nitrate [cytosol] => H2O [cytosol] + 2 H+ [periplasm] + Menaquinone 8 [cytosol] + Nitrite [cytosol] | several | - | (GNFGEFAM_01442 and GNFGEFAM_01443 and GNFGEFAM_01444) or (GNFGEFAM_01442 and GNFGEFAM_01443 and GNFGEFAM_01444 and GNFGEFAM_01445) or (GNFGEFAM_02694 and GNFGEFAM_02695 and GNFGEFAM_02696 and GNFGEFAM_02697) | -
Glycerol-3-phosphate dehydrogenase (menaquinone-8) | Glycerol 3-phosphate + Menaquinone 8 => Dihydroxyacetone phosphate + Menaquinol 8 | cytosol | - | GNFGEFAM_02820 and GNFGEFAM_02821 and GNFGEFAM_02822 | -
Quinol monooxygenase (menaquinol 8) | Menaquinol 8 + 2 O2 => 2 H+ + Menaquinone 8 + 2 Superoxide anion | cytosol | - | GNFGEFAM_00310 | -
L-Lactate dehydrogenase (menaquinone) | L-Lactate + Menaquinone 8 => Menaquinol 8 + Pyruvate | cytosol | 1.1.2.3 | GNFGEFAM_03032 | -
NADH dehydrogenase (menaquinone-8 & 0 protons) | H+ + Menaquinone 8 + NADH => Menaquinol 8 + NAD+ | cytosol | - | GNFGEFAM_00836 or GNFGEFAM_00937 or GNFGEFAM_01413 or GNFGEFAM_01843 or GNFGEFAM_03158 or GNFGEFAM_04185 | -
NADH dehydrogenase (menaquinone-8 & 3 protons) (periplasm) | 4 H+ [cytosol] + Menaquinone 8 [cytosol] + NADH [cytosol] => 3 H+ [periplasm] + Menaquinol 8 [cytosol] + NAD+ [cytosol] | several | 1.6.5.3 | (GNFGEFAM_02795 and GNFGEFAM_02796 and GNFGEFAM_02798 and GNFGEFAM_02801 and GNFGEFAM_02802 and GNFGEFAM_02807) or (GNFGEFAM_02794 and GNFGEFAM_02795 and GNFGEFAM_02796 and GNFGEFAM_02797 and GNFGEFAM_02798 and GNFGEFAM_02801 and GNFGEFAM_02802 and GNFGEFAM_02803 and GNFGEFAM_02804 and GNFGEFAM_02805 and GNFGEFAM_02806) or (GNFGEFAM_02794 and GNFGEFAM_02795 and GNFGEFAM_02796 and GNFGEFAM_02797 and GNFGEFAM_02798 and GNFGEFAM_02800 and GNFGEFAM_02801 and GNFGEFAM_02802 and GNFGEFAM_02803 and GNFGEFAM_02804 and GNFGEFAM_02805 and GNFGEFAM_02806) or (GNFGEFAM_02795 and GNFGEFAM_02796 and GNFGEFAM_02797 and GNFGEFAM_02798 and GNFGEFAM_02800 and GNFGEFAM_02801 and GNFGEFAM_02802 and GNFGEFAM_02803 and GNFGEFAM_02804 and GNFGEFAM_02805 and GNFGEFAM_02806 and GNFGEFAM_02807) or (GNFGEFAM_02794 and GNFGEFAM_02795 and GNFGEFAM_02796 and GNFGEFAM_02797 and GNFGEFAM_02798 and GNFGEFAM_02800 and GNFGEFAM_02801 and GNFGEFAM_02802 and GNFGEFAM_02803 and GNFGEFAM_02804 and GNFGEFAM_02805 and GNFGEFAM_02806 and GNFGEFAM_02807) | -
NADPH Quinone Reductase (Menaquinone-8) | H+ + Menaquinone 8 + NADPH => Menaquinol 8 + NADP+ | cytosol | - | GNFGEFAM_00309 | -
Dimethyl sulfoxide reductase (Demethylmenaquinol 8) (periplasm) | 2-Demethylmenaquinol 8 [cytosol] + Dimethyl sulfoxide [periplasm] => 2-Demethylmenaquinone 8 [cytosol] + Dimethyl sulfide [periplasm] + H2O [periplasm] | several | - | (GNFGEFAM_00758 and GNFGEFAM_00759 and GNFGEFAM_00760) or (GNFGEFAM_01839 and GNFGEFAM_01840 and GNFGEFAM_01841) | -
Glycerol-3-phosphate dehydrogenase (demethylmenaquinone-8) | 2-Demethylmenaquinone 8 + Glycerol 3-phosphate => 2-Demethylmenaquinol 8 + Dihydroxyacetone phosphate | cytosol | 1.1.99.5 | GNFGEFAM_02820 and GNFGEFAM_02821 and GNFGEFAM_02822 | -
Trimethylamine N-oxide reductase (demethylmenaquinol 8) (periplasm) | 2-Demethylmenaquinol 8 [cytosol] + H+ [periplasm] + Trimethylamine N-oxide [periplasm] => 2-Demethylmenaquinone 8 [cytosol] + H2O [periplasm] + Trimethylamine [periplasm] | several | - | - | -
NADH dehydrogenase (demethylmenaquinone-8 & 3 protons) (periplasm) | 2-Demethylmenaquinone 8 [cytosol] + 4 H+ [cytosol] + NADH [cytosol] => 2-Demethylmenaquinol 8 [cytosol] + 3 H+ [periplasm] + NAD+ [cytosol] | several | 1.6.5.3 | (GNFGEFAM_02795 and GNFGEFAM_02796 and GNFGEFAM_02798 and GNFGEFAM_02801 and GNFGEFAM_02802 and GNFGEFAM_02807) or (GNFGEFAM_02794 and GNFGEFAM_02795 and GNFGEFAM_02796 and GNFGEFAM_02797 and GNFGEFAM_02798 and GNFGEFAM_02801 and GNFGEFAM_02802 and GNFGEFAM_02803 and GNFGEFAM_02804 and GNFGEFAM_02805 and GNFGEFAM_02806) or (GNFGEFAM_02794 and GNFGEFAM_02795 and GNFGEFAM_02796 and GNFGEFAM_02797 and GNFGEFAM_02798 and GNFGEFAM_02800 and GNFGEFAM_02801 and GNFGEFAM_02802 and GNFGEFAM_02803 and GNFGEFAM_02804 and GNFGEFAM_02805 and GNFGEFAM_02806) or (GNFGEFAM_02795 and GNFGEFAM_02796 and GNFGEFAM_02797 and GNFGEFAM_02798 and GNFGEFAM_02800 and GNFGEFAM_02801 and GNFGEFAM_02802 and GNFGEFAM_02803 and GNFGEFAM_02804 and GNFGEFAM_02805 and GNFGEFAM_02806 and GNFGEFAM_02807) or (GNFGEFAM_02794 and GNFGEFAM_02795 and GNFGEFAM_02796 and GNFGEFAM_02797 and GNFGEFAM_02798 and GNFGEFAM_02800 and GNFGEFAM_02801 and GNFGEFAM_02802 and GNFGEFAM_02803 and GNFGEFAM_02804 and GNFGEFAM_02805 and GNFGEFAM_02806 and GNFGEFAM_02807) | -
NADH dehydrogenase (demethylmenaquinone-8 & 0 protons) | 2-Demethylmenaquinone 8 + H+ + NADH => 2-Demethylmenaquinol 8 + NAD+ | cytosol | - | GNFGEFAM_00836 or GNFGEFAM_00937 or GNFGEFAM_01413 or GNFGEFAM_01843 or GNFGEFAM_03158 or GNFGEFAM_04185 | -
NADPH Quinone Reductase (2-Demethylmenaquinone-8) | 2-Demethylmenaquinone 8 + H+ + NADPH => 2-Demethylmenaquinol 8 + NADP+ | cytosol | - | GNFGEFAM_00309 | -

Genes: GNFGEFAM_03169, GNFGEFAM_03170, GNFGEFAM_03171, GNFGEFAM_03172, GNFGEFAM_03173, GNFGEFAM_03174, GNFGEFAM_03175, GNFGEFAM_03176, GNFGEFAM_03177, GNFGEFAM_02290, GNFGEFAM_03804, GNFGEFAM_04058, GNFGEFAM_01494, GNFGEFAM_01495, GNFGEFAM_04059, GNFGEFAM_04060, GNFGEFAM_02145, GNFGEFAM_02146, GNFGEFAM_02147, GNFGEFAM_02148, GNFGEFAM_00759, GNFGEFAM_01236, GNFGEFAM_00758, GNFGEFAM_00760, GNFGEFAM_01839, GNFGEFAM_01840, GNFGEFAM_01841, GNFGEFAM_01423, GNFGEFAM_01424, GNFGEFAM_01425, GNFGEFAM_03671, GNFGEFAM_03672, GNFGEFAM_03673, GNFGEFAM_03309, GNFGEFAM_02820, GNFGEFAM_02821, GNFGEFAM_02822, GNFGEFAM_00697, GNFGEFAM_01924, GNFGEFAM_00030, GNFGEFAM_00031, GNFGEFAM_00032, GNFGEFAM_00033, GNFGEFAM_00034, GNFGEFAM_00035, GNFGEFAM_02900, GNFGEFAM_03032, GNFGEFAM_00836, GNFGEFAM_00937, GNFGEFAM_01413, GNFGEFAM_01843, GNFGEFAM_03158, GNFGEFAM_04185, GNFGEFAM_02795, GNFGEFAM_02796, GNFGEFAM_02798, GNFGEFAM_02801, GNFGEFAM_02802, GNFGEFAM_02807, GNFGEFAM_02794, GNFGEFAM_02797, GNFGEFAM_02803, GNFGEFAM_02804, GNFGEFAM_02805, GNFGEFAM_02806, GNFGEFAM_02800, GNFGEFAM_00160, GNFGEFAM_00309, GNFGEFAM_03565, GNFGEFAM_03746, GNFGEFAM_01189, GNFGEFAM_01190, GNFGEFAM_01442, GNFGEFAM_01443, GNFGEFAM_01444, GNFGEFAM_01445, GNFGEFAM_02694, GNFGEFAM_02695, GNFGEFAM_02696, GNFGEFAM_02697, GNFGEFAM_03349, GNFGEFAM_03350, GNFGEFAM_00734, GNFGEFAM_01422, GNFGEFAM_03472, GNFGEFAM_00310, GNFGEFAM_04049, GNFGEFAM_04050, GNFGEFAM_04048, GNFGEFAM_04047, GNFGEFAM_01631, GNFGEFAM_02225, GNFGEFAM_03392, GNFGEFAM_03872, GNFGEFAM_00751